AGORA2 Enterococcus faecium UAA722: Citric acid cycle
Organism: Enterococcus faecium UAA722
5 reactions and 5 genes.

1. Malate Dehydrogenase (MDH), EC 1.1.1.299, 1.1.1.37
   L-malate + NAD+ ⇌ H+ + NADH + Oxaloacetate  (cytosol)
   Genes: 1157460.3.1276_38.peg or 1157460.3.1750_38.peg

2. phosphoenolpyruvate carboxykinase (PPCKr), EC 4.1.1.49
   ATP + Oxaloacetate ⇌ ADP + CO2 + Phosphoenolpyruvate  (cytosol)
   Genes: SKE_RS05480

3. malic enzyme (NAD) (ME1), EC 1.1.1.38
   L-malate + NAD+ → CO2 + NADH + Pyruvate  (cytosol)
   Genes: SKE_RS06380

4. fumarate reductase (FRD7), EC 1.3.99.1
   Fumarate + Ubiquinol-8 → Ubiquinone-8 + Succinate  (cytosol)

5. succinate dehydrogenase (SUCD1), EC 1.3.5.2
   FAD + Succinate ⇌ FADH2 + Fumarate  (cytosol)
   Genes: SKE_RS06230

Genes: 1157460.3.1276_38.peg, 1157460.3.1750_38.peg, SKE_RS06380, SKE_RS05480, SKE_RS06230